gondoate biosynthesis (anaerobic) in an organism or community that the file does not name
Subsystem of R_bromii_L263 (cumbof/muODE), a genome-scale metabolic model of an organism or community that the file does not name. It holds 75 reactions and 6 genes.

- H+ + NADH + (2E)-Dodecenoyl-[acp] → NAD + Dodecanoyl-ACP in the cytosol. Dodecanoyl-[acyl-carrier protein]:malonyl-CoA C-acyltransferase(decarboxylating, oxoacyl- and enoyl-reducing) (EC 1.3.1.9), encoded by NZ_DS480320_1_31 or NZ_DS480325_1_58. KEGG R04724; MetaNetX MNXR109080.
- H+ + Dodecanoyl-ACP + Malonyl-acyl-carrierprotein- → CO2 + 3-oxotetradecanoyl-acp + ACP in the cytosol. dodecanoyl-[acyl-carrier-protein]:malonyl-[acyl-carrier-protein] C-acyltransferase (decarboxylating) (EC 2.3.1.179, 2.3.1.41), encoded by NZ_DS480320_1_31 or NZ_DS480320_1_8 or NZ_DS480321_1_60 or NZ_DS480323_1_7 or NZ_DS480325_1_175. KEGG R04726; MetaNetX MNXR109082.
- NADP + HMA ⇌ H+ + NADPH + 3-oxotetradecanoyl-acp in the cytosol. (3R)-3-Hydroxytetradecanoyl-[acyl-carrier-protein]:NADP+ oxidoreductase (EC 1.1.1.100), encoded by NZ_DS480320_1_31 or NZ_DS480325_1_175. KEGG R04566; MetaNetX MNXR94944.
- (R)-3-Hydroxybutanoyl-[acyl-carrier protein] → H2O + But-2-enoyl-[acyl-carrier protein] in the cytosol. (3R)-3-Hydroxybutanoyl-[acyl-carrier-protein] hydro-lyase (EC 4.2.1.59), no gene assigned. KEGG R04428; MetaNetX MNXR94886.
- H+ + NADH + But-2-enoyl-[acyl-carrier protein] → NAD + Butyryl-ACP in the cytosol. Butyryl-[acyl-carrier protein]:malonyl-CoA C-acyltransferase(decarboxylating, oxoacyl- and enoyl-reducing) (EC 1.3.1.9), encoded by NZ_DS480320_1_31 or NZ_DS480325_1_58. KEGG R04429; MetaNetX MNXR108883.
- H+ + Butyryl-ACP + Malonyl-acyl-carrierprotein- → CO2 + 3-Oxohexanoyl-[acp] + ACP in the cytosol. butyryl-[acyl-carrier protein]:malonyl-[acyl-carrier-protein] C-acyltransferase (decarboxylating) (EC 2.3.1.179, 2.3.1.41), encoded by NZ_DS480320_1_31 or NZ_DS480320_1_8 or NZ_DS480321_1_60 or NZ_DS480323_1_7 or NZ_DS480325_1_175. KEGG R04952; MetaNetX MNXR109245.
- NADP + D-3-Hydroxyhexanoyl-[acp] ⇌ H+ + NADPH + 3-Oxohexanoyl-[acp] in the cytosol. (3R)-3-Hydroxyhexanoyl-[acyl-carrier-protein]:NADP+ oxidoreductase (EC 1.1.1.100), encoded by NZ_DS480320_1_31 or NZ_DS480325_1_175. KEGG R04953; MetaNetX MNXR94952.
- (R)-3-Hydroxyacyl-[acyl-carrier protein] ⇌ H2O + But-2-enoyl-[acyl-carrier protein] in the cytosol. 3-hydroxyacyl-[acyl-carrier-protein] dehydratase (n-C4:0) (EC 4.2.1.59), no gene assigned.
- D-3-Hydroxyhexanoyl-[acp] ⇌ H2O + (2E)-Hexenoyl-[acp] in the cytosol. (3R)-3-Hydroxybutanoyl-[acyl-carrier-protein] hydro-lyase (EC 2.3.1.85, 2.3.1.86), encoded by NZ_DS480320_1_31 or NZ_DS480325_1_175. KEGG R04954; MetaNetX MNXR94887.
- H+ + NADH + (2E)-Hexenoyl-[acp] → NAD + Hexanoyl-ACP in the cytosol. Hexanoyl-[acyl-carrier protein]:malonyl-CoA C-acyltransferase(decarboxylating, oxoacyl- and enoyl-reducing) (EC 1.3.1.9), encoded by NZ_DS480320_1_31 or NZ_DS480325_1_58. KEGG R04955; MetaNetX MNXR109246.
- H+ + Hexanoyl-ACP + Malonyl-acyl-carrierprotein- → CO2 + 3-oxooctanoyl-acp + ACP in the cytosol. hexanoyl-[acyl-carrier protein]:malonyl-[acyl-carrier-protein] C-acyltransferase (decarboxylating) (EC 2.3.1.179, 2.3.1.41), encoded by NZ_DS480320_1_31 or NZ_DS480320_1_8 or NZ_DS480321_1_60 or NZ_DS480323_1_7 or NZ_DS480325_1_175. KEGG R04957; MetaNetX MNXR109248.
- NADP + (R)-3-Hydroxyoctanoyl-[acyl-carrier protein] ⇌ H+ + NADPH + 3-oxooctanoyl-acp in the cytosol. (3R)-3-Hydroxyoctanoyl-[acyl-carrier-protein]:NADP+ oxidoreductase (EC 1.1.1.100), encoded by NZ_DS480320_1_31 or NZ_DS480325_1_175. KEGG R04536; MetaNetX MNXR94953.
- R-3-hydroxypalmitoyl-acyl-carrierprotein- ⇌ H2O + (2E)-Hexadecenoyl-[acp] in the cytosol. (3R)-3-Hydroxypalmitoyl-[acyl-carrier-protein] hydro-lyase (EC 2.3.1.85, 2.3.1.86), encoded by NZ_DS480320_1_31 or NZ_DS480325_1_175. KEGG R04544; MetaNetX MNXR94881.
- H+ + NADH + (2E)-Hexadecenoyl-[acp] → NAD + hexadecanoyl-acp in the cytosol. Hexadecanoyl-[acyl-carrier protein]:malonyl-CoA C-acyltransferase(decarboxylating, oxoacyl- and enoyl-reducing) (EC 1.3.1.9), encoded by NZ_DS480320_1_31 or NZ_DS480325_1_58. KEGG R04969; MetaNetX MNXR109258.
- H+ + NADH + (2E)-Hexadecenoyl-[acp] → NAD + Palmitoyl-ACP in the cytosol. trans hexadecenoyl-[acp] reductase (EC 1.3.1.9), encoded by NZ_DS480325_1_58.
- H+ + Malonyl-acyl-carrierprotein- + Palmitoyl-ACP → CO2 + ACP + 3-Oxooctadecanoyl-[acyl-carrier protein] in the cytosol. 3-oxoacyl-[acyl-carrier-protein] synthase (n-C18:0) (EC 2.3.1.179, 2.3.1.41), encoded by NZ_DS480321_1_60 or NZ_DS480323_1_7.
- H+ + NADPH + 3-Oxooctadecanoyl-[acyl-carrier protein] ⇌ NADP + R-3-Hydroxyoctadecanoyl-acyl-carrierprotein- in the cytosol. 3-oxoacyl-[acyl-carrier-protein] reductase (n-C18:0) (EC 1.1.1.100), encoded by NZ_DS480325_1_175.
- R-3-Hydroxyoctadecanoyl-acyl-carrierprotein- → H2O + trans-octadec-2-enoyl-[acyl-carrier protein] in the cytosol. 3-hydroxyacyl-[acyl-carrier-protein] dehydratase (n-C18:0) (EC 4.2.1.59), no gene assigned. KEGG R07764; MetaNetX MNXR94883.
- (R)-3-Hydroxyoctanoyl-[acyl-carrier protein] → H2O + (2E)-Octenoyl-[acp] in the cytosol. (3R)-3-Hydroxybutanoyl-[acyl-carrier-protein] hydro-lyase (EC 2.3.1.85, 2.3.1.86), encoded by NZ_DS480320_1_31 or NZ_DS480325_1_175. KEGG R04537; MetaNetX MNXR94888.
- H+ + NADH + (2E)-Octenoyl-[acp] → NAD + Octanoyl-ACP in the cytosol. Octanoyl-[acyl-carrier protein]:malonyl-CoA C-acyltransferase(decarboxylating, oxoacyl- and enoyl-reducing) (EC 1.3.1.9), encoded by NZ_DS480320_1_31 or NZ_DS480325_1_58. KEGG R04958; MetaNetX MNXR109249.
- H+ + Octanoyl-ACP + Malonyl-acyl-carrierprotein- → CO2 + 3-oxodecanoyl-acp + ACP in the cytosol. Octanoyl-[acyl-carrier protein]:malonyl-[acyl-carrier-protein] C-acyltransferase (decarboxylating) (EC 2.3.1.179, 2.3.1.41), encoded by NZ_DS480320_1_31 or NZ_DS480320_1_8 or NZ_DS480321_1_60 or NZ_DS480323_1_7 or NZ_DS480325_1_175. KEGG R04960; MetaNetX MNXR109251.
- H+ + NADPH + 3-oxodecanoyl-acp → NADP + (R)-3-Hydroxydecanoyl-[acyl-carrier protein] in the cytosol. (3R)-3-Hydroxydecanoyl-[acyl-carrier-protein]:NADP+ oxidoreductase (EC 1.1.1.100), encoded by NZ_DS480320_1_31 or NZ_DS480325_1_175. KEGG R04534; MetaNetX MNXR94941.
- (R)-3-Hydroxydecanoyl-[acyl-carrier protein] ⇌ H2O + (2E)-Decenoyl-[acp] in the cytosol. (3R)-3-Hydroxybutanoyl-[acyl-carrier-protein] hydro-lyase (EC 2.3.1.85, 2.3.1.86), encoded by NZ_DS480320_1_31 or NZ_DS480325_1_175. KEGG R04535; MetaNetX MNXR94876.
- H+ + NADH + (2E)-Decenoyl-[acp] → NAD + Decanoyl-ACP in the cytosol. Decanoyl-[acyl-carrier protein]:malonyl-CoA C-acyltransferase(decarboxylating, oxoacyl- and enoyl-reducing) (EC 1.3.1.9), encoded by NZ_DS480320_1_31 or NZ_DS480325_1_58. KEGG R04961; MetaNetX MNXR109252.
- H+ + Decanoyl-ACP + Malonyl-acyl-carrierprotein- → CO2 + 3-oxododecanoyl-acp + ACP in the cytosol. Decanoyl-[acyl-carrier protein]:malonyl-[acyl-carrier-protein] C-acyltransferase (decarboxylating) (EC 2.3.1.179, 2.3.1.41), encoded by NZ_DS480320_1_31 or NZ_DS480320_1_8 or NZ_DS480321_1_60 or NZ_DS480323_1_7 or NZ_DS480325_1_175. KEGG R04963; MetaNetX MNXR109254.
- NADP + D-3-Hydroxydodecanoyl-[acp] ⇌ H+ + NADPH + 3-oxododecanoyl-acp in the cytosol. (3R)-3-Hydroxydodecanoyl-[acyl-carrier-protein]:NADP+ oxidoreductase (EC 1.1.1.100), encoded by NZ_DS480320_1_31 or NZ_DS480325_1_175. KEGG R04964; MetaNetX MNXR94942.
- HMA ⇌ H2O + (2E)-Tetradecenoyl-[acp] in the cytosol. (3R)-3-Hydroxypalmitoyl-[acyl-carrier-protein] hydro-lyase (EC 2.3.1.85, 2.3.1.86), encoded by NZ_DS480320_1_31 or NZ_DS480325_1_175. KEGG R04568; MetaNetX MNXR94879.
- H+ + NADH + (2E)-Tetradecenoyl-[acp] → NAD + Myristoyl-ACP in the cytosol. Tetradecanoyl-[acyl-carrier protein]:malonyl-CoA C-acyltransferase(decarboxylating, oxoacyl- and enoyl-reducing) (EC 1.3.1.9), encoded by NZ_DS480320_1_31 or NZ_DS480325_1_58. KEGG R04966; MetaNetX MNXR109255.
- H+ + Myristoyl-ACP + Malonyl-acyl-carrierprotein- → CO2 + 3-oxohexadecanoyl-acp + ACP in the cytosol. Tetradecanoyl-[acyl-carrier protein]:malonyl-[acyl-carrier-protein] C-acyltransferase (decarboxylating) (EC 2.3.1.179, 2.3.1.41), encoded by NZ_DS480320_1_31 or NZ_DS480320_1_8 or NZ_DS480321_1_60 or NZ_DS480323_1_7 or NZ_DS480325_1_175. KEGG R04968; MetaNetX MNXR109257.
- NADP + R-3-hydroxypalmitoyl-acyl-carrierprotein- ⇌ H+ + NADPH + 3-oxohexadecanoyl-acp in the cytosol. (3R)-3-Hydroxypalmitoyl-[acyl-carrier-protein]:NADP+ oxidoreductase (EC 1.1.1.100), encoded by NZ_DS480320_1_31 or NZ_DS480325_1_175. KEGG R04543; MetaNetX MNXR94946.
- NADP + (R)-3-Hydroxybutanoyl-[acyl-carrier protein] ⇌ H+ + NADPH + Acetoacetyl-ACP in the cytosol. (3R)-3-Hydroxybutanoyl-[acyl-carrier protein]:NADP+ oxidoreductase (EC 1.1.1.100), encoded by NZ_DS480320_1_31 or NZ_DS480325_1_175. KEGG R04533; MetaNetX MNXR94951.
- H+ + Malonyl-acyl-carrierprotein- + Acetyl-ACP → CO2 + Acetoacetyl-ACP + ACP in the cytosol. Acyl-[acyl-carrier-protein]:malonyl-[acyl-carrier-protein] C-acyltransferase (decarboxylating) (EC 2.3.1.179, 2.3.1.41), encoded by NZ_DS480320_1_31 or NZ_DS480320_1_8 or NZ_DS480321_1_60 or NZ_DS480323_1_7 or NZ_DS480325_1_175. KEGG R04355; MetaNetX MNXR100912.
- H+ + NADPH + 4-methyl-3-oxo-hexanoyl-ACP ⇌ NADP + 4-methyl-3-hydroxy-hexanoyl-ACP in the cytosol. 4-methyl-3-oxo-hexanoyl-ACP:NADP+ oxidoreductase (EC 1.1.1.100), encoded by NZ_DS480325_1_175.
- H+ + NADPH + 6-methyl-3-oxo-octanoyl-ACP ⇌ NADP + 6-methyl-3-hydroxy-octanoyl-ACP in the cytosol. 6-methyl-3-oxo-octanoyl-ACP:NADP+ oxidoreductase (EC 1.1.1.100), encoded by NZ_DS480325_1_175.
- H+ + NADPH + 8-methyl-3-oxo-decanoyl-ACP ⇌ NADP + 8-methyl-3-hydroxy-decanoyl-ACP in the cytosol. 8-methyl-3-oxo-decanoyl-ACP:NADP+ oxidoreductase (EC 1.1.1.100), encoded by NZ_DS480325_1_175.
- H+ + NADPH + 10-methyl-3-oxo-dodecanoyl-ACP ⇌ NADP + 10-methyl-3-hydroxy-dodecanoyl-ACP in the cytosol. 10-methyl-3-oxo-dodecanoyl-ACP:NADP+ oxidoreductase (EC 1.1.1.100), encoded by NZ_DS480325_1_175.
- H+ + NADPH + 12-methyl-3-oxo-tetra-decanoyl-ACP ⇌ NADP + 12-methyl-3-hydroxy-tetra-decanoyl-ACP in the cytosol. 12-methyl-3-oxo-tetra-decanoyl-ACP:NADP+ oxidoreductase (EC 1.1.1.100), encoded by NZ_DS480325_1_175.
- H+ + NADPH + 14-methyl-3-oxo-hexa-decanoyl-ACP ⇌ NADP + 14-methyl-3-hydroxy-hexa-decanoyl-ACP in the cytosol. 14-methyl-3-oxo-hexa-decanoyl-ACP:NADP+ oxidoreductase (EC 1.1.1.100), encoded by NZ_DS480325_1_175.
- H+ + NADPH + 5-methyl-3-oxo-hexanoyl-ACP ⇌ NADP + 5-methyl-3-hydroxy-hexanoyl-ACP in the cytosol. 5-methyl-3-oxo-hexanoyl-ACP:NADP+ oxidoreductase (EC 1.1.1.100), encoded by NZ_DS480325_1_175.
- H+ + NADPH + 7-methyl-3-oxo-octanoyl-ACP ⇌ NADP + 7-methyl-3-hydroxy-octanoyl-ACP in the cytosol. 7-methyl-3-oxo-octanoyl-ACP:NADP+ oxidoreductase (EC 1.1.1.100), encoded by NZ_DS480325_1_175.
- H+ + NADPH + 9-methyl-3-oxo-decanoyl-ACP ⇌ NADP + 9-methyl-3-hydroxy-decanoyl-ACP in the cytosol. 9-methyl-3-oxo-decanoyl-ACP:NADP+ oxidoreductase (EC 1.1.1.100), encoded by NZ_DS480325_1_175.
- H+ + NADPH + 11-methyl-3-oxo-dodecanoyl-ACP ⇌ NADP + 11-methyl-3-hydroxy-dodecanoyl-ACP in the cytosol. 11-methyl-3-oxo-dodecanoyl-ACP:NADP+ oxidoreductase (EC 1.1.1.100), encoded by NZ_DS480325_1_175.
- H+ + NADPH + 13-methyl-3-oxo-tetra-decanoyl-ACP ⇌ NADP + 13-methyl-3-hydroxy-tetra-decanoyl-ACP in the cytosol. 13-methyl-3-oxo-tetra-decanoyl-ACP:NADP+ oxidoreductase (EC 1.1.1.100), encoded by NZ_DS480325_1_175.
- H+ + NADPH + 15-methyl-3-oxo-hexa-decanoyl-ACP ⇌ NADP + 15-methyl-3-hydroxy-hexa-decanoyl-ACP in the cytosol. 15-methyl-3-oxo-hexa-decanoyl-ACP:NADP+ oxidoreductase (EC 1.1.1.100), encoded by NZ_DS480325_1_175.
- H+ + NADPH + 4-methyl-3-oxo-pentanoyl-ACP ⇌ NADP + 4-methyl-3-hydroxy-pentanoyl-ACP in the cytosol. 4-methyl-3-oxo-pentanoyl-ACP:NADP+ oxidoreductase (EC 1.1.1.100), encoded by NZ_DS480325_1_175.
- H+ + NADPH + 6-methyl-3-oxo-heptanoyl-ACP ⇌ NADP + 6-methyl-3-hydroxy-heptanoyl-ACP in the cytosol. 6-methyl-3-oxo-heptanoyl-ACP:NADP+ oxidoreductase (EC 1.1.1.100), encoded by NZ_DS480325_1_175.
- H+ + NADPH + 8-methyl-3-oxo-nonanoyl-ACP ⇌ NADP + 8-methyl-3-hydroxy-nonanoyl-ACP in the cytosol. 8-methyl-3-oxo-nonanoyl-ACP:NADP+ oxidoreductase (EC 1.1.1.100), encoded by NZ_DS480325_1_175.
- H+ + NADPH + 10-methyl-3-oxo-undecanoyl-ACP ⇌ NADP + 10-methyl-3-hydroxy-undecanoyl-ACP in the cytosol. 10-methyl-3-oxo-undecanoyl-ACP:NADP+ oxidoreductase (EC 1.1.1.100), encoded by NZ_DS480325_1_175.
- H+ + NADPH + 12-methyl-3-oxo-tridecanoyl-ACP ⇌ NADP + 12-methyl-3-hydroxy-tridecanoyl-ACP in the cytosol. 12-methyl-3-oxo-tridecanoyl-ACP:NADP+ oxidoreductase (EC 1.1.1.100), encoded by NZ_DS480325_1_175.
- H+ + NADPH + 14-methyl-3-oxo-pentadecanoyl-ACP ⇌ NADP + 14-methyl-3-hydroxy-pentadecanoyl-ACP in the cytosol. 14-methyl-3-oxo-pentadecanoyl-ACP:NADP+ oxidoreductase (EC 1.1.1.100), encoded by NZ_DS480325_1_175.
- H+ + NADPH + 3-Oxooctodecanoyl-ACP ⇌ NADP + 3-Hydroxyoctodecanoyl-ACP in the cytosol. 3-Hydroxyoctodecanoyl-ACP:NADP+ oxidoreductase (EC 1.1.1.100), encoded by NZ_DS480325_1_175.
- H+ + NADH + trans-2,3-Dehydroacyl-[acyl-carrier protein] → NAD + Acyl-[acyl-carrier protein] in the cytosol. acyl-[acyl-carrier-protein]:NAD+ oxidoreductase (EC 1.3.1.9), encoded by NZ_DS480325_1_58. KEGG R01403; MetaNetX MNXR106970.
- R-3-hydroxypalmitoyl-acyl-carrierprotein- ⇌ H2O + 2-Hexadecenoyl-[acyl-carrier protein] in the cytosol. (3R)-3-Hydroxypalmitoyl-[acyl-carrier protein] hydro-lyase (EC 4.2.1.59), no gene assigned.
- H+ + NADH + (2E)-Octadecenoyl-[acp] → NAD + Stearoyl-[acyl-carrier protein] in the cytosol. rxn07579 (EC 1.3.1.9), encoded by NZ_DS480325_1_58. KEGG R07765; MetaNetX MNXR111353.
- H+ + Malonyl-acyl-carrierprotein- + cis-dec-3-enoyl-[acyl-carrier protein] → CO2 + ACP + 3-oxo-cis-dodec-5-enoyl-[acyl-carrier protein] in the cytosol. 3-oxoacyl-[acyl-carrier-protein] synthase (n-C12:1) (EC 2.3.1.179, 2.3.1.41), encoded by NZ_DS480321_1_60 or NZ_DS480323_1_7.
- H+ + NADPH + 3-oxo-cis-dodec-5-enoyl-[acyl-carrier protein] ⇌ NADP + (R)-3-hydroxy-cis-dodec-5-enoyl-[acyl-carrier protein] in the cytosol. 3-oxoacyl-[acyl-carrier-protein] reductase (n-C12:1) (EC 1.1.1.100), encoded by NZ_DS480325_1_175.
- (R)-3-hydroxy-cis-dodec-5-enoyl-[acyl-carrier protein] → H2O + trans-3-cis-5-dodecenoyl-[acyl-carrier protein] in the cytosol. 3-hydroxyacyl-[acyl-carrier-protein] dehydratase (n-C12:1) (EC 4.2.1.59), no gene assigned.
- H+ + NADH + trans-3-cis-5-dodecenoyl-[acyl-carrier protein] ⇌ NAD + cis-dodec-5-enoyl-[acyl-carrier protein] in the cytosol. enoyl-[acyl-carrier-protein] reductase (NADH) (n-C12:1) (EC 1.3.1.9), encoded by NZ_DS480325_1_58.
- H+ + Malonyl-acyl-carrierprotein- + cis-dodec-5-enoyl-[acyl-carrier protein] → CO2 + ACP + 3-oxo-cis-myristol-7-eoyl-[acyl-carrier protein] in the cytosol. 3-oxoacyl-[acyl-carrier-protein] synthase (n-C14:1) (EC 2.3.1.179, 2.3.1.41), encoded by NZ_DS480321_1_60 or NZ_DS480323_1_7.
- H+ + NADPH + 3-oxo-cis-myristol-7-eoyl-[acyl-carrier protein] ⇌ NADP + (R)-3-hydroxy-cis-myristol-7-eoyl-[acyl-carrier protein] in the cytosol. 3-oxoacyl-[acyl-carrier-protein] reductase (n-C14:1) (EC 1.1.1.100), encoded by NZ_DS480325_1_175.
- (R)-3-hydroxy-cis-myristol-7-eoyl-[acyl-carrier protein] → H2O + trans-3-cis-7-myristoleoyl-[acyl-carrier protein] in the cytosol. 3-hydroxyacyl-[acyl-carrier-protein] dehydratase (n-C14:1) (EC 4.2.1.59), no gene assigned.
- H+ + NADH + trans-3-cis-7-myristoleoyl-[acyl-carrier protein] ⇌ NAD + Tetradecenoyl-ACP in the cytosol. enoyl-[acyl-carrier-protein] reductase (NADH) (n-C14:1) (EC 1.3.1.9), encoded by NZ_DS480325_1_58.
- H+ + Malonyl-acyl-carrierprotein- + Tetradecenoyl-ACP → CO2 + ACP + 3-oxo-cis-palm-9-eoyl-[acyl-carrier protein] in the cytosol. 3-oxoacyl-[acyl-carrier-protein] synthase (n-C16:1) (EC 2.3.1.179, 2.3.1.41), encoded by NZ_DS480321_1_60 or NZ_DS480323_1_7.
- H+ + NADPH + 3-oxo-cis-palm-9-eoyl-[acyl-carrier protein] ⇌ NADP + (R)-3-hydroxy-cis-palm-9-eoyl-[acyl-carrier protein] in the cytosol. 3-oxoacyl-[acyl-carrier-protein] reductase (n-C16:1) (EC 1.1.1.100), encoded by NZ_DS480325_1_175.
- (R)-3-hydroxy-cis-palm-9-eoyl-[acyl-carrier protein] → H2O + trans-3-cis-9-palmitoleoyl-[acyl-carrier protein] in the cytosol. 3-hydroxyacyl-[acyl-carrier-protein] dehydratase (n-C16:1) (EC 4.2.1.59), no gene assigned.
- H+ + NADH + trans-3-cis-9-palmitoleoyl-[acyl-carrier protein] ⇌ NAD + Hexadecenoyl-ACP in the cytosol. enoyl-[acyl-carrier-protein] reductase (NADH) (n-C16:1) (EC 1.3.1.9), encoded by NZ_DS480325_1_58.
- H+ + Malonyl-acyl-carrierprotein- + Hexadecenoyl-ACP → CO2 + ACP + 3-oxo-cis-vacc-11-enoyl-[acyl-carrier protein] in the cytosol. 3-oxoacyl-[acyl-carrier-protein] synthase (n-C18:1) (EC 2.3.1.179, 2.3.1.41), encoded by NZ_DS480321_1_60 or NZ_DS480323_1_7.
- H+ + NADPH + 3-oxo-cis-vacc-11-enoyl-[acyl-carrier protein] ⇌ NADP + (R)-3-hydroxy-cis-vacc-11-enoyl-[acyl-carrier protein] in the cytosol. 3-oxoacyl-[acyl-carrier-protein] reductase (n-C18:1) (EC 1.1.1.100), encoded by NZ_DS480325_1_175.
- (R)-3-hydroxy-cis-vacc-11-enoyl-[acyl-carrier protein] → H2O + trans-3-cis-11-vacceoyl-[acyl-carrier protein] in the cytosol. 3-hydroxyacyl-[acyl-carrier-protein] dehydratase (n-C18:1) (EC 4.2.1.59), no gene assigned.
- H+ + NADH + trans-3-cis-11-vacceoyl-[acyl-carrier protein] ⇌ NAD + Octadecenoyl-ACP in the cytosol. enoyl-[acyl-carrier-protein] reductase (NADH) (n-C18:1) (EC 1.3.1.9), encoded by NZ_DS480325_1_58.
- 12 H+ + 8 NADPH + 4 Malonyl-acyl-carrierprotein- + Iso-C6:0 ACP → 4 H2O + 4 CO2 + 8 NADP + 4 ACP + Iso-C14:0 ACP in the cytosol. b-ketoacyl synthetase (Iso-C14:0) (EC 2.3.1.179, 2.3.1.41), encoded by NZ_DS480321_1_60 or NZ_DS480323_1_7.
- 12 H+ + 8 NADPH + 4 Malonyl-acyl-carrierprotein- + Iso-C7:0 ACP → 4 H2O + 4 CO2 + 8 NADP + 4 ACP + iso-C15:0 ACP in the cytosol. b-ketoacyl synthetase (Iso-C15:0) (EC 2.3.1.179, 2.3.1.41), encoded by NZ_DS480321_1_60 or NZ_DS480323_1_7.
- 15 H+ + 10 NADPH + 5 Malonyl-acyl-carrierprotein- + Fatty Acid (n-C5:0 ACP) → 5 H2O + 5 CO2 + 10 NADP + 5 ACP + pentadecanoyl-ACP (n-C15:0ACP) in the cytosol. b-ketoacyl synthetase (C15:0) (EC 2.3.1.179, 2.3.1.41), encoded by NZ_DS480321_1_60 or NZ_DS480323_1_7.
- 15 H+ + 10 NADPH + 5 Malonyl-acyl-carrierprotein- + Iso-C6:0 ACP → 5 H2O + 5 CO2 + 10 NADP + 5 ACP + Iso-C16:0 ACP in the cytosol. b-ketoacyl synthetase (Iso-C16:0) (EC 2.3.1.179, 2.3.1.41), encoded by NZ_DS480321_1_60 or NZ_DS480323_1_7.
- 18 H+ + 12 NADPH + 6 Malonyl-acyl-carrierprotein- + Fatty Acid (n-C5:0 ACP) → 6 H2O + 6 CO2 + 12 NADP + 6 ACP + heptadecanoyl-ACP (n-C17:0ACP) in the cytosol. b-ketoacyl synthetase (C17:0) (EC 2.3.1.179, 2.3.1.41), encoded by NZ_DS480321_1_60 or NZ_DS480323_1_7.

Genes: NZ_DS480320_1_31, NZ_DS480325_1_58, NZ_DS480325_1_175, NZ_DS480320_1_8, NZ_DS480321_1_60, NZ_DS480323_1_7